Lysine biosynthesis in an organism or community that the file does not name
Subsystem of SRR9205772.asm1 (Gibbons-Lab/2021_microbiome_course_data), a genome-scale metabolic model of an organism or community that the file does not name. It holds 6 reactions and 4 genes.
The model file names no subsystems; reactions are grouped by the subsystem or pathway that their identifiers have in BiGG, VMH, KEGG or MetaCyc, so a group may be only a fragment of its pathway.

- 2,3-Dihydrodipicolinate + H+ + NADH => NAD+ + 2,3,4,5-Tetrahydrodipicolinate in the cytosol. Dihydrodipicolinate reductase (NADH) reversible (EC 1.3.1.26), encoded by k141_34_171.
- Acetyl-CoA + H2O + 2,3,4,5-Tetrahydrodipicolinate <=> CoA + N-Acetyl-L-2-amino-6-oxopimelate in the cytosol. L-2,3,4,5-tetrahydrodipicolinate N2-acetyltransferase (EC 2.3.1.-, 2.3.1.89), encoded by k141_65_43.
- L-Glutamate + N-Acetyl-L-2-amino-6-oxopimelate <=> 2-Oxoglutarate + N6-Acetyl-LL-2,6-diaminoheptanedioate in the cytosol. E N-acetyl-L,L-diaminopimelate aminotransferase (EC 2.6.1.-), encoded by k141_111_17.
- Acetyl-CoA + 2-Oxoglutarate + H2O + 2 H+ <=> CoA + 2 Hydroxybutane 1 2 4 tricarboxylate C7H7O7 in the cytosol. AACT, encoded by k141_49_28.
- 2 Hydroxybutane 1 2 4 tricarboxylate C7H7O7 <=> Homoisocitrate C7H7O7 in the cytosol. HCITI, no gene assigned.
- Homoisocitrate C7H7O7 + NAD+ <=> 2 Oxoadipate + CO2 + 3 H+ + NADH in the cytosol. HICITD, encoded by k141_49_28.